Starch and sucrose metabolism in Clostridioides difficile 630
Subsystem of Clostridioides difficile 630_GCF_000009205.2.seed (wupeng1998/PEAR), a genome-scale metabolic model of Clostridioides difficile 630. It holds 7 reactions and 11 genes.
The model file names no subsystems; reactions are grouped by the subsystem or pathway that their identifiers have in BiGG, VMH, KEGG or MetaCyc, so a group may be only a fragment of its pathway.

reaction | equation | compartment | EC | gene rule | PMID
ATP:alpha-D-glucose-1-phosphate adenylyltransferase | ATP + Glucose-1-phosphate → PPi + ADPglucose | cytosol | 2.7.7.27 | KNZ77_RS04735 [WP_003418638.1] and glgD [WP_003418641.1] | -
alpha,alpha-Trehalose:orthophosphate beta-D-glucosyltransferase | Phosphate + TRHL ⇌ D-Glucose + beta-D-Glucose 1-phosphate | cytosol | 2.4.1.64 | WP_011861487.1 | -
Maltose:phosphate 1-beta-D-glucosyltransferase | Phosphate + Maltose ⇌ D-Glucose + beta-D-Glucose 1-phosphate | cytosol | 2.4.1.8 | WP_021358984.1 or WP_011861487.1 | -
alpha,alpha-Trehalose-6-phosphate phosphoglucohydrolase | H2O + Trehalose 6-phosphate ⇌ D-Glucose + D-glucose-6-phosphate | cytosol | 3.2.1.122, 3.2.1.93 | KNZ77_RS15275 [WP_003439981.1] | -
Sucrose 6-phosphate fructohydrolase | D-glucose-6-phosphate + D-Fructose → H2O + 6-Phosphosucrose | cytosol | 3.2.1.26 | - | -
beta-D-Glucose 1-phosphate 1,6-phosphomutase | beta-D-Glucose 1-phosphate ⇌ beta-D-Glucose 6-phosphate | cytosol | 5.4.2.6 | pgmB [WP_003433900.1] or WP_011861837.1 | -
Maltose-6'-phosphate 6-phosphoglucohydrolase | H2O + maltose-6-phosphate → D-Glucose + D-glucose-6-phosphate | cytosol | 3.2.1.122 | KNZ77_RS15095 [WP_011861799.1] or WP_011861576.1 or WP_009892979.1 or KNZ77_RS04645 [WP_004454201.1] | -